Nucleotide metabolism - Cedecea neteri M006
KEGG pathway cem01232
Organism: Cedecea neteri M006 (Prokaryotes > Bacteria > Enterobacteria > Cedecea)
Projected from a reference pathway through KEGG orthologs, so not all of it need apply to this organism.
Class: Pathway map

Deoxyribonucleotide biosynthesis, ADP/GDP/CDP/UDP => dATP/dGTP/dCTP/dUTP (module M00053, complete in this genome):
1. ADP => dADP. dADP + Thioredoxin disulfide + H2O <=> Thioredoxin + ADP (R02017, EC 1.17.4.1). Catalysed by ribonucleoside-diphosphate reductase alpha chain: LH23_00725, LH23_21445; ribonucleoside-diphosphate reductase beta chain: LH23_00730, LH23_21450.
2. dADP <=> dATP. ATP + dADP <=> ADP + dATP (R01137, EC 2.7.4.6). Catalysed by nucleoside-diphosphate kinase: LH23_23195.
3. New starting compound: GDP => dGDP. dGDP + Thioredoxin disulfide + H2O <=> GDP + Thioredoxin (R02019, EC 1.17.4.1). Catalysed by ribonucleoside-diphosphate reductase alpha chain: LH23_00725, LH23_21445; ribonucleoside-diphosphate reductase beta chain: LH23_00730, LH23_21450.
4. dGDP <=> dGTP. ATP + dGDP <=> ADP + dGTP (R01857, EC 2.7.4.6). Catalysed by nucleoside-diphosphate kinase: LH23_23195.
5. New starting compound: CDP => dCDP. dCDP + Thioredoxin disulfide + H2O <=> Thioredoxin + CDP (R02024, EC 1.17.4.1). Catalysed by ribonucleoside-diphosphate reductase alpha chain: LH23_00725, LH23_21445; ribonucleoside-diphosphate reductase beta chain: LH23_00730, LH23_21450.
6. dCDP <=> dCTP. ATP + dCDP <=> ADP + dCTP (R02326, EC 2.7.4.6). Catalysed by nucleoside-diphosphate kinase: LH23_23195.
7. New starting compound: UDP <=> dUDP. dUDP + Thioredoxin disulfide + H2O <=> Thioredoxin + UDP (R02018, EC 1.17.4.1). Catalysed by ribonucleoside-diphosphate reductase alpha chain: LH23_00725, LH23_21445; ribonucleoside-diphosphate reductase beta chain: LH23_00730, LH23_21450.
8. dUDP <=> dUTP. ATP + dUDP <=> ADP + dUTP (R02331, EC 2.7.4.6). Catalysed by nucleoside-diphosphate kinase: LH23_23195.

Pyrimidine deoxyribonucleotide biosynthesis, UDP => dTTP (module M00938, complete in this genome):
1. UDP <=> dUDP. Reaction R02018 (LH23_00725, LH23_21445, LH23_00730, LH23_21450), as in step 7 of module M00053.
2. dUDP <=> dUTP. Reaction R02331 (LH23_23195), as in step 8 of module M00053.
3. dUTP => dUMP. dUTP + H2O <=> dUMP + Diphosphate (R02100, EC 3.6.1.23). Catalysed by dUTP diphosphatase: LH23_05535.
4. dUMP => dTMP. dUMP + 5,10-Methylenetetrahydrofolate <=> Dihydrofolate + dTMP (R02101, EC 2.1.1.45). Catalysed by thymidylate synthase: LH23_01345.
5. dTMP => dTDP. ATP + dTMP <=> ADP + dTDP (R02094, EC 2.7.4.9). Catalysed by dTMP kinase: LH23_13740.
6. dTDP <=> dTTP. ATP + dTDP <=> ADP + dTTP (R02093, EC 2.7.4.6). Catalysed by nucleoside-diphosphate kinase: LH23_23195.

Guanine ribonucleotide biosynthesis, IMP => GDP,GTP (module M00050, complete in this genome):
1. IMP => Xanthosine 5'-phosphate. IMP + NAD+ + H2O <=> Xanthosine 5'-phosphate + NADH + H+ (R01130, EC 1.1.1.205). Catalysed by IMP dehydrogenase: LH23_23115.
2. Xanthosine 5'-phosphate => GMP. ATP + Xanthosine 5'-phosphate + Ammonia <=> AMP + Diphosphate + GMP (R01230, EC 6.3.5.2). Catalysed by GMP synthase (glutamine-hydrolysing): guaA (LH23_23110). Alternatively: ATP + Xanthosine 5'-phosphate + L-Glutamine + H2O <=> AMP + Diphosphate + GMP + L-Glutamate (R01231, EC 6.3.5.2). Catalysed by GMP synthase (glutamine-hydrolysing): guaA.
3. GMP <=> GDP. ATP + GMP <=> ADP + GDP (R00332, EC 2.7.4.8). Catalysed by guanylate kinase: LH23_05495.
4. GDP <=> GTP. ATP + GDP <=> ADP + GTP (R00330, EC 2.7.4.6). Catalysed by nucleoside-diphosphate kinase: LH23_23195.

Pyrimidine ribonucleotide biosynthesis, UMP => UDP/UTP,CDP/CTP (module M00052, complete in this genome):
1. UMP <=> UDP. ATP + UMP <=> ADP + UDP (R00158, EC 2.7.4.22). Catalysed by uridylate kinase: LH23_09280.
2. UDP <=> UTP. ATP + UDP <=> ADP + UTP (R00156, EC 2.7.4.6). Catalysed by nucleoside-diphosphate kinase: LH23_23195.
3. UTP => CTP. ATP + UTP + Ammonia <=> ADP + Orthophosphate + CTP (R00571, EC 6.3.4.2). Catalysed by CTP synthase: pyrG (LH23_01150). Alternatively: ATP + UTP + L-Glutamine + H2O <=> ADP + Orthophosphate + CTP + L-Glutamate (R00573, EC 6.3.4.2). Catalysed by CTP synthase: pyrG.
4. CTP <=> CDP. ATP + CDP <=> ADP + CTP (R00570, EC 2.7.4.6). Catalysed by nucleoside-diphosphate kinase: LH23_23195.

Adenine ribonucleotide biosynthesis, IMP => ADP,ATP (module M00049, complete in this genome):
1. IMP => N6-(1,2-Dicarboxyethyl)-AMP. GTP + IMP + L-Aspartate <=> GDP + Orthophosphate + N6-(1,2-Dicarboxyethyl)-AMP (R01135, EC 6.3.4.4). Catalysed by adenylosuccinate synthase: LH23_07685.
2. N6-(1,2-Dicarboxyethyl)-AMP => AMP. N6-(1,2-Dicarboxyethyl)-AMP <=> Fumarate + AMP (R01083, EC 4.3.2.2). Catalysed by adenylosuccinate lyase: LH23_13975.
3. AMP <=> ADP. ATP + AMP <=> 2 ADP (R00127, EC 2.7.4.3). Catalysed by adenylate kinase: adk (LH23_22735).
4. ADP <=> ATP. ATP + NDP <=> ADP + Nucleoside triphosphate (R00331, EC 2.7.4.6). Catalysed by nucleoside-diphosphate kinase: LH23_23195.

Adenine ribonucleotide degradation, AMP => Urate (module M00958, partly present):
1. AMP => IMP. Reaction R00181. No gene is listed for this step.
2. IMP => Inosine. IMP + H2O <=> Inosine + Orthophosphate (R01126, EC 3.1.3.5, 3.1.3.-). Catalysed by 5'-nucleotidase: LH23_11525; 5'/3'-nucleotidase: surE (LH23_00985), LH23_12000; 5'-nucleotidase / UDP-sugar diphosphatase: ushA (LH23_22700); GMP/IMP 5'-nucleotidase: LH23_03795.
3. From the substrate of step 1: AMP => Adenosine. AMP + H2O <=> Adenosine + Orthophosphate (R00183, EC 3.1.3.5). Catalysed by 5'-nucleotidase: LH23_11525; 5'/3'-nucleotidase: surE, LH23_12000; 5'-nucleotidase / UDP-sugar diphosphatase: ushA.
4. Adenosine => Inosine. Adenosine + H2O <=> Inosine + Ammonia (R01560, EC 3.5.4.4). Catalysed by adenosine deaminase: LH23_15145; purine-nucleoside/S-methyl-5'-thioadenosine phosphorylase / adenosine deaminase: LH23_00345.
5. Inosine <=> Hypoxanthine. Inosine + Orthophosphate <=> Hypoxanthine + alpha-D-Ribose 1-phosphate (R01863, EC 2.4.2.1). Catalysed by purine-nucleoside phosphorylase: LH23_12485; purine-nucleoside phosphorylase: deoD (LH23_08525), deoD (LH23_20420); purine-nucleoside/S-methyl-5'-thioadenosine phosphorylase / adenosine deaminase: LH23_00345; purine/pyrimidine-nucleoside phosphorylase: LH23_10025.
6. Hypoxanthine => Xanthine. Reaction R01768 or R01769. No gene is listed for this step.
7. Xanthine => Urate. Reaction R02103 or R02107. No gene is listed for this step.

Guanine ribonucleotide degradation, GMP => Urate (module M00959, partly present):
1. GMP => Guanosine. GMP + H2O <=> Guanosine + Orthophosphate (R01227, EC 3.1.3.5, 3.1.3.-). Catalysed by 5'-nucleotidase: LH23_11525; 5'/3'-nucleotidase: surE, LH23_12000; 5'-nucleotidase / UDP-sugar diphosphatase: ushA; GMP/IMP 5'-nucleotidase: LH23_03795.
2. Guanosine <=> Guanine. Guanosine + Orthophosphate <=> Guanine + alpha-D-Ribose 1-phosphate (R02147, EC 2.4.2.1). Catalysed by purine-nucleoside phosphorylase: LH23_12485; purine-nucleoside phosphorylase: deoD; purine-nucleoside/S-methyl-5'-thioadenosine phosphorylase / adenosine deaminase: LH23_00345; purine/pyrimidine-nucleoside phosphorylase: LH23_10025.
3. Guanine => Xanthine. Reaction R01676. No gene is listed for this step.
4. Xanthine => Urate. Reaction R02103 or R02107. No gene is listed for this step.

Further reactions:
  AMP => Adenine. AMP + H2O <=> Adenine + D-Ribose 5-phosphate (R00182, EC 3.2.2.4). Catalysed by AMP nucleosidase: LH23_20315; pyrimidine/purine-5'-nucleotide nucleosidase: LH23_01220.
  Adenine <=> AMP. AMP + Diphosphate <=> Adenine + 5-Phospho-alpha-D-ribose 1-diphosphate (R00190, EC 2.4.2.7). Catalysed by adenine phosphoribosyltransferase: LH23_22770.
  Adenine => Hypoxanthine. Adenine + H2O <=> Hypoxanthine + Ammonia (R01244, EC 3.5.4.2). Catalysed by adenine deaminase: LH23_08365.
  Hypoxanthine => IMP. IMP + Diphosphate <=> Hypoxanthine + 5-Phospho-alpha-D-ribose 1-diphosphate (R01132, EC 2.4.2.8). Catalysed by hypoxanthine phosphoribosyltransferase: LH23_04240, LH23_09105.
  GMP => IMP. IMP + Ammonia + NADP+ <=> GMP + NADPH + H+ (R01134, EC 1.7.1.7). Catalysed by GMP reductase: LH23_09015.
  dGTP => Deoxyguanosine. dGTP + H2O <=> Deoxyguanosine + Triphosphate (R01856, EC 3.1.5.1). Catalysed by dGTPase: dgt (LH23_09240).
  dGMP => Deoxyguanosine. dGMP + H2O <=> Deoxyguanosine + Orthophosphate (R01968, EC 3.1.3.5, 3.1.3.89). Catalysed by 5'-nucleotidase: LH23_11525; 5'/3'-nucleotidase: surE, LH23_12000; 5'-deoxynucleotidase: LH23_21635; 5'-nucleotidase / UDP-sugar diphosphatase: ushA.
  Deoxyguanosine <=> Guanine. Deoxyguanosine + Orthophosphate <=> Guanine + 2-Deoxy-D-ribose 1-phosphate (R01969, EC 2.4.2.1). Catalysed by purine-nucleoside phosphorylase: LH23_12485; purine-nucleoside phosphorylase: deoD.
  Guanine => GMP. GMP + Diphosphate <=> Guanine + 5-Phospho-alpha-D-ribose 1-diphosphate (R01229, EC 2.4.2.22, 2.4.2.8). Catalysed by hypoxanthine phosphoribosyltransferase: LH23_04240, LH23_09105; xanthine phosphoribosyltransferase: LH23_09610.
  dGMP <=> dGDP. ATP + dGMP <=> ADP + dGDP (R02090, EC 2.7.4.8). Catalysed by guanylate kinase: LH23_05495.
  CMP => Cytosine. CMP + H2O <=> Cytosine + D-Ribose 5-phosphate (R00510, EC 3.2.2.10). Catalysed by pyrimidine/purine-5'-nucleotide nucleosidase: LH23_01220.
  Uracil => UMP. UMP + Diphosphate <=> Uracil + 5-Phospho-alpha-D-ribose 1-diphosphate (R00966, EC 2.4.2.9). Catalysed by uracil phosphoribosyltransferase: upp (LH23_22980).
  UMP => Uridine. UMP + H2O <=> Uridine + Orthophosphate (R00963, EC 3.1.3.5, 3.1.3.-). Catalysed by 5'-nucleotidase: LH23_11525; 5'/3'-nucleotidase: surE, LH23_12000; pyrimidine 5'-nucleotidase: LH23_08475; 5'-nucleotidase / UDP-sugar diphosphatase: ushA.
  Uridine => UMP. ATP + Uridine <=> ADP + UMP (R00964, EC 2.7.1.48). Catalysed by uridine kinase: LH23_20775.
  UMP => Uracil. UMP + H2O <=> Uracil + D-Ribose 5-phosphate (R12955, EC 3.2.2.10). Catalysed by pyrimidine/purine-5'-nucleotide nucleosidase: LH23_01220.
  Uridine => UMP. GTP + Uridine <=> GDP + UMP (R00968, EC 2.7.1.48). Catalysed by uridine kinase: LH23_20775.
  Uridine => Uracil. Uridine + H2O <=> Uracil + D-Ribose (R01080, EC 3.2.2.3, 3.2.2.8). Catalysed by non-specific riboncleoside hydrolase: LH23_08730.
  Uridine <=> Uracil. Uridine + Orthophosphate <=> Uracil + alpha-D-Ribose 1-phosphate (R01876, EC 2.4.2.2, 2.4.2.3). Catalysed by uridine phosphorylase: LH23_02420, LH23_06215; purine/pyrimidine-nucleoside phosphorylase: LH23_10025.
  CMP => Cytidine. CMP + H2O <=> Cytidine + Orthophosphate (R00511, EC 3.1.3.5, 3.1.3.-). Catalysed by 5'-nucleotidase: LH23_11525; 5'/3'-nucleotidase: surE, LH23_12000; pyrimidine 5'-nucleotidase: LH23_08475; 5'-nucleotidase / UDP-sugar diphosphatase: ushA.
  Cytidine => CMP. ATP + Cytidine <=> ADP + CMP (R00513, EC 2.7.1.48). Catalysed by uridine kinase: LH23_20775.
  CMP <=> CDP. ATP + CMP <=> ADP + CDP (R00512, EC 2.7.4.25). Catalysed by CMP/dCMP kinase: cmk (LH23_12760).
  Cytidine => CMP. GTP + Cytidine <=> GDP + CMP (R00517, EC 2.7.1.48). Catalysed by uridine kinase: LH23_20775.
  Cytidine => Uridine. Cytidine + H2O <=> Uridine + Ammonia (R01878, EC 3.5.4.5). Catalysed by cytidine deaminase: LH23_21125.
  Cytidine => Cytosine. Cytidine + H2O <=> Cytosine + D-Ribose (R02137, EC 3.2.2.8). Catalysed by non-specific riboncleoside hydrolase: LH23_08730.
  Cytidine <=> Cytosine. Cytidine + Orthophosphate <=> Cytosine + alpha-D-Ribose 1-phosphate (R02296, EC 2.4.2.2). Catalysed by purine/pyrimidine-nucleoside phosphorylase: LH23_10025.
  dCTP => dCMP. dCTP + H2O <=> dCMP + Diphosphate (R01668, EC 3.6.1.65). Catalysed by (d)CTP diphosphatase: LH23_14460.
  dUMP => dUDP. ATP + dUMP <=> ADP + dUDP (R02098, EC 2.7.4.9). Catalysed by dTMP kinase: LH23_13740.
  dUMP => Deoxyuridine. dUMP + H2O <=> Deoxyuridine + Orthophosphate (R02102, EC 3.1.3.5, 3.1.3.89, 3.1.3.-). Catalysed by 5'-nucleotidase: LH23_11525; 5'/3'-nucleotidase: surE, LH23_12000; 5'-deoxynucleotidase: LH23_21635; pyrimidine 5'-nucleotidase: LH23_08475; 5'-nucleotidase / UDP-sugar diphosphatase: ushA.
  Deoxyuridine => dUMP. ATP + Deoxyuridine <=> ADP + dUMP (R02099, EC 2.7.1.21). Catalysed by thymidine kinase: LH23_18430.
  dCMP => Deoxycytidine. dCMP + H2O <=> Deoxycytidine + Orthophosphate (R01664, EC 3.1.3.5, 3.1.3.89, 3.1.3.-). Catalysed by 5'-nucleotidase: LH23_11525; 5'/3'-nucleotidase: surE, LH23_12000; 5'-deoxynucleotidase: LH23_21635; pyrimidine 5'-nucleotidase: LH23_08475; 5'-nucleotidase / UDP-sugar diphosphatase: ushA.
  dCMP <=> dCDP. ATP + dCMP <=> ADP + dCDP (R01665, EC 2.7.4.25). Catalysed by CMP/dCMP kinase: cmk.
  Deoxycytidine => Deoxyuridine. Deoxycytidine + H2O <=> Deoxyuridine + Ammonia (R02485, EC 3.5.4.5). Catalysed by cytidine deaminase: LH23_21125.
  dCTP => dUTP. dCTP + H2O <=> dUTP + Ammonia (R02325, EC 3.5.4.13). Catalysed by dCTP deaminase: LH23_20770.
  dTMP => Thymidine. dTMP + H2O <=> Thymidine + Orthophosphate (R01569, EC 3.1.3.5, 3.1.3.89, 3.1.3.-). Catalysed by 5'-nucleotidase: LH23_11525; 5'/3'-nucleotidase: surE, LH23_12000; 5'-deoxynucleotidase: LH23_21635; pyrimidine 5'-nucleotidase: LH23_08475; 5'-nucleotidase / UDP-sugar diphosphatase: ushA.
  Thymidine => dTMP. ATP + Thymidine <=> ADP + dTMP (R01567, EC 2.7.1.21). Catalysed by thymidine kinase: LH23_18430.
  dTMP => Thymine. dTMP + H2O <=> Thymine + 2-Deoxy-D-ribose 1-phosphate (R12956, EC 3.2.2.10). Catalysed by pyrimidine/purine-5'-nucleotide nucleosidase: LH23_01220.
  Thymidine <=> Thymine. Thymidine + Orthophosphate <=> Thymine + 2-Deoxy-D-ribose 1-phosphate (R01570, EC 2.4.2.2, 2.4.2.4). Catalysed by thymidine phosphorylase: LH23_08515; purine/pyrimidine-nucleoside phosphorylase: LH23_10025.
  dTTP => dTMP. dTTP + H2O <=> dTMP + Diphosphate (R11323, EC 3.6.1.9, 3.6.1.-). Catalysed by nucleoside triphosphate diphosphatase: mazG (LH23_01155); nucleoside triphosphate pyrophosphatase: LH23_03145.
  Inosine <=> IMP. ATP + Inosine <=> ADP + IMP (R01131, EC 2.7.1.73). Catalysed by inosine kinase: LH23_22725.
  Adenosine <=> Adenine. Adenosine + Orthophosphate <=> Adenine + alpha-D-Ribose 1-phosphate (R01561, EC 2.4.2.1). Catalysed by purine-nucleoside phosphorylase: LH23_12485; purine-nucleoside phosphorylase: deoD; purine-nucleoside/S-methyl-5'-thioadenosine phosphorylase / adenosine deaminase: LH23_00345; purine/pyrimidine-nucleoside phosphorylase: LH23_10025.
  Xanthine => Xanthosine 5'-phosphate. Xanthosine 5'-phosphate + Diphosphate <=> Xanthine + 5-Phospho-alpha-D-ribose 1-diphosphate (R02142, EC 2.4.2.22, 2.4.2.8). Catalysed by hypoxanthine phosphoribosyltransferase: LH23_04240, LH23_09105; xanthine phosphoribosyltransferase: LH23_09610.
  Xanthosine 5'-phosphate => Xanthosine. Xanthosine 5'-phosphate + H2O <=> Xanthosine + Orthophosphate (R02719, EC 3.1.3.5). Catalysed by 5'-nucleotidase: LH23_11525; 5'/3'-nucleotidase: surE, LH23_12000; 5'-nucleotidase / UDP-sugar diphosphatase: ushA.
  Xanthosine <=> Xanthine. Xanthosine + Orthophosphate <=> Xanthine + alpha-D-Ribose 1-phosphate (R02297, EC 2.4.2.1). Catalysed by purine-nucleoside phosphorylase: LH23_12485; purine-nucleoside phosphorylase: deoD; purine/pyrimidine-nucleoside phosphorylase: LH23_10025.
  ATP => AMP. ATP + H2O <=> AMP + Diphosphate (R00087, EC 3.6.1.9). Catalysed by nucleoside triphosphate diphosphatase: mazG.
  ATP => dATP. ATP + Formate <=> dATP + CO2 + H2O (R11634, EC 1.1.98.6). Catalysed by ribonucleoside-triphosphate reductase (formate): LH23_02700.
  GTP => GMP. GTP + H2O <=> GMP + Diphosphate (R00426, EC 3.6.1.9). Catalysed by nucleoside triphosphate diphosphatase: mazG.
  GTP => dGTP. GTP + Formate <=> dGTP + CO2 + H2O (R11633, EC 1.1.98.6). Catalysed by ribonucleoside-triphosphate reductase (formate): LH23_02700.
  UTP => UMP. UTP + H2O <=> UMP + Diphosphate (R00662, EC 3.6.1.9, 3.6.1.-). Catalysed by nucleoside triphosphate diphosphatase: mazG; nucleoside triphosphate pyrophosphatase: LH23_03145; UTP pyrophosphatase: LH23_07985.
  UTP => dUTP. UTP + Formate <=> dUTP + CO2 + H2O (R11635, EC 1.1.98.6). Catalysed by ribonucleoside-triphosphate reductase (formate): LH23_02700.
  CTP => CMP. CTP + H2O <=> CMP + Diphosphate (R00515, EC 3.6.1.65, 3.6.1.9, 3.6.1.-). Catalysed by nucleoside triphosphate diphosphatase: mazG; nucleoside triphosphate pyrophosphatase: LH23_03145; (d)CTP diphosphatase: LH23_14460.
  CTP => dCTP. CTP + Formate <=> dCTP + CO2 + H2O (R11636, EC 1.1.98.6). Catalysed by ribonucleoside-triphosphate reductase (formate): LH23_02700.
  Guanosine <=> GMP. ATP + Guanosine <=> ADP + GMP (R01228, EC 2.7.1.73). Catalysed by inosine kinase: LH23_22725.
  XTP => Xanthosine 5'-phosphate. XTP + H2O <=> Xanthosine 5'-phosphate + Diphosphate (R02720, EC 3.6.1.66). Catalysed by XTP/dITP diphosphohydrolase: LH23_01935.
  dIDP <=> dITP. ATP + dIDP <=> ADP + dITP (R03530, EC 2.7.4.6). Catalysed by nucleoside-diphosphate kinase: LH23_23195.
  dITP => 2'-Deoxyinosine 5'-phosphate. dITP + H2O <=> 2'-Deoxyinosine 5'-phosphate + Diphosphate (R03531, EC 3.6.1.66). Catalysed by XTP/dITP diphosphohydrolase: LH23_01935.
  2'-Deoxyinosine 5'-phosphate => Deoxyinosine. 2'-Deoxyinosine 5'-phosphate + H2O <=> Deoxyinosine + Orthophosphate (R12958, EC 3.1.3.5, 3.1.3.89). Catalysed by 5'-nucleotidase: LH23_11525; 5'/3'-nucleotidase: surE, LH23_12000; 5'-deoxynucleotidase: LH23_21635; 5'-nucleotidase / UDP-sugar diphosphatase: ushA.
  Deoxyinosine <=> Hypoxanthine. Deoxyinosine + Orthophosphate <=> Hypoxanthine + 2-Deoxy-D-ribose 1-phosphate (R02748, EC 2.4.2.1). Catalysed by purine-nucleoside phosphorylase: LH23_12485; purine-nucleoside phosphorylase: deoD.
  XTP => XDP. XTP + H2O <=> XDP + Orthophosphate (R12589, EC 3.6.1.73). Catalysed by inosine/xanthosine triphosphatase: yjjX (LH23_08570).
  ITP => IDP. ITP + H2O <=> IDP + Orthophosphate (R00719, EC 3.6.1.73). Catalysed by inosine/xanthosine triphosphatase: yjjX.
  IDP <=> ITP. ATP + IDP <=> ADP + ITP (R00722, EC 2.7.4.6). Catalysed by nucleoside-diphosphate kinase: LH23_23195.
  dAMP <=> dADP. ATP + dAMP <=> ADP + dADP (R01547, EC 2.7.4.3). Catalysed by adenylate kinase: adk.
  dAMP => Deoxyadenosine. dAMP + H2O <=> Deoxyadenosine + Orthophosphate (R02088, EC 3.1.3.5, 3.1.3.89). Catalysed by 5'-nucleotidase: LH23_11525; 5'/3'-nucleotidase: surE, LH23_12000; 5'-deoxynucleotidase: LH23_21635; 5'-nucleotidase / UDP-sugar diphosphatase: ushA.
  Deoxyadenosine => Deoxyinosine. Deoxyadenosine + H2O <=> Deoxyinosine + Ammonia (R02556, EC 3.5.4.4). Catalysed by adenosine deaminase: LH23_15145.
  Deoxyadenosine <=> Adenine. Deoxyadenosine + Orthophosphate <=> Adenine + 2-Deoxy-D-ribose 1-phosphate (R02557, EC 2.4.2.1). Catalysed by purine-nucleoside phosphorylase: LH23_12485; purine-nucleoside phosphorylase: deoD.

Modules complete in this genome:
  Adenine ribonucleotide biosynthesis, IMP => ADP,ATP (M00049)
  Guanine ribonucleotide biosynthesis, IMP => GDP,GTP (M00050)
  Pyrimidine ribonucleotide biosynthesis, UMP => UDP/UTP,CDP/CTP (M00052)
  Deoxyribonucleotide biosynthesis, ADP/GDP/CDP/UDP => dATP/dGTP/dCTP/dUTP (M00053)
  Pyrimidine deoxyribonucleotide biosynthesis, UDP => dTTP (M00938)
